Streptococcus thermophilus CNRZ1066 SEED model (ModelSEED/ProjectNotebooks): Tryptophan synthesis
Organism: Streptococcus thermophilus CNRZ1066
8 reactions and 7 genes.

reaction | equation | compartment | EC | gene rule | PMID
Chorismate pyruvate-lyase (amino-accepting) | L-Glutamine + Chorismate => Pyruvate + L-Glutamate + H+ + Anthranilate | cytosol | 4.1.3.27 | peg.1531 and peg.1532 | -
N-(5-Phospho-D-ribosyl)anthranilate:pyrophosphate | Anthranilate + PRPP => PPi + N-5-phosphoribosyl-anthranilate | cytosol | 2.4.2.18 | peg.1530 | -
N-(5-Phospho-beta-D-ribosyl)anthranilate ketol-isomerase | N-5-phosphoribosyl-anthranilate <=> 1-(2-carboxyphenylamino)-1-deoxyribulose 5-phosphate | cytosol | 5.3.1.24 | peg.1528 | -
1-(2-Carboxyphenylamino)-1-deoxy-D-ribulose-5-phosphate | H+ + 1-(2-carboxyphenylamino)-1-deoxyribulose 5-phosphate => H2O + CO2 + Indoleglycerol phosphate | cytosol | 4.1.1.48 | peg.1529 | -
L-Serine hydro-lyase (adding indoleglycerol-phosphate) | L-Serine + Indoleglycerol phosphate <=> H2O + L-Tryptophan + Glyceraldehyde3-phosphate | cytosol | 4.2.1.20 | peg.1526 and peg.1527 | -
L-Serine hydro-lyase (adding indoleglycerol-phosphate) | L-Serine + indol <=> H2O + L-Tryptophan | cytosol | 4.2.1.20 | peg.1526 and peg.1527 | -
(1S,2R)-1-C-(indol-3-yl)glycerol 3-phosphate | Indoleglycerol phosphate <=> Glyceraldehyde3-phosphate + indol | cytosol | 4.1.2.8 | peg.1526 and peg.1527 | -
Chorismate pyruvate-lyase (amino-accepting) | NH3 + Chorismate => H2O + Pyruvate + H+ + Anthranilate | cytosol | 4.1.3.27 | peg.1531 and peg.1532 | -

Genes: peg.1529, peg.1526, peg.1527, peg.1531, peg.1532, peg.1530, peg.1528